One subsystem of Arnold2014_fum2_Cntl_Loopless (HAHerrmann/FluxSamplingCol0Fum2), a genome-scale metabolic model of Arabidopsis thaliana: 7 reactions and 10 genes.

1. DAHP synthase, EC 2.5.1.54
   Erythrose 4-phosphate + H2O, water + Phosphoenolpyruvate -> Orthophosphate + 3-Deoxy-D-arabino-heptulosonate-7-phosphate  (chloroplast)
   Genes: AT1G22410 or DHS1 [AT4G39980] or DHS2 [AT4G33510] Closed in the default model.

2. DHQ synthase, EC 4.2.3.4
   3-Deoxy-D-arabino-heptulosonate-7-phosphate -> Orthophosphate + 3-Dehydroquinate  (chloroplast)
   Genes: AT5G66120 Closed in the default model.

3. DHQ dehydratase, EC 4.2.1.10
   3-Dehydroquinate -> 3-Dehydroshikimate + H2O, water  (chloroplast)
   Genes: MEE32 [AT3G06350] Closed in the default model.

4. SA dehydrogenase, EC 1.1.1.25
   H+, proton + Nicotinamide adenine dinucleotide phosphate - reduced + 3-Dehydroshikimate -> Shikimate + Nicotinamide adenine dinucleotide phosphate  (chloroplast)
   Genes: MEE32 [AT3G06350] Closed in the default model.

5. SA kinase, EC 2.7.1.71
   Shikimate + Adenosine triphosphate -> H+, proton + Shikimate 3-phosphate + Adenosine diphosphate  (chloroplast)
   Genes: SK1 [AT2G21940] or SK2 [AT4G39540] Closed in the default model.

6. EPSP synthase, EC 2.5.1.19
   Phosphoenolpyruvate + Shikimate 3-phosphate -> 5-Enolpyruvyl-shikimate-3-phosphate + Orthophosphate  (chloroplast)
   Genes: AT2G45300 or AT1G48860 Closed in the default model.

7. CHR synthase, EC 4.2.3.5
   5-Enolpyruvyl-shikimate-3-phosphate -> Orthophosphate + Chorismate  (chloroplast)
   Genes: EMB1144 [AT1G48850] Closed in the default model.

Genes: AT1G22410, DHS1, DHS2, AT5G66120, MEE32, SK1, SK2, AT2G45300, AT1G48860, EMB1144

Subsystem: Shikimate pathway